A KEGG organism pathway
Organism: Bifidobacterium breve 12L (Prokaryotes > Bacteria > Actinomycetota > Bifidobacterium)
Projected from a reference pathway through KEGG orthologs, so not all of it need apply to this organism.

## Reactions
Acetaldehyde => Acetyl-CoA. Acetaldehyde + CoA + NAD+ <=> Acetyl-CoA + NADH + H+ (R00228, EC 1.2.1.10). Catalysed by acetaldehyde dehydrogenase / alcohol dehydrogenase: adhE (B12L_1573).
1-Hydroxymethylnaphthalene => 1-Naphthaldehyde. 1-Hydroxymethylnaphthalene + NAD+ <=> 1-Naphthaldehyde + NADH + H+ (R06917, EC 1.1.1.1). Catalysed by acetaldehyde dehydrogenase / alcohol dehydrogenase: adhE.
(2-Naphthyl)methanol => 2-Naphthaldehyde. (2-Naphthyl)methanol + NAD+ <=> 2-Naphthaldehyde + NADH + H+ (R06927, EC 1.1.1.1). Catalysed by acetaldehyde dehydrogenase / alcohol dehydrogenase: adhE.

This pathway is Degradation of aromatic compounds - Bifidobacterium breve 12L.
KEGG pathway bbre01220
Class: Pathway map
